iYL1228 strain model KP9724: Inorganic Ion Transport and Metabolism
Organism: Klebsiella pneumoniae strain KP9724
55 reactions and 56 genes.

reaction | equation | compartment | EC | gene rule | PMID
CA2t3pp: Calcium (Ca+2) transport out via proton antiport (periplasm) | Calcium [cytosol] + H+ [periplasm] => Calcium [periplasm] + H+ [cytosol] | several | - | chaA [KPN_02229] | -
CAt6pp: Calcium / sodium antiporter (1:1) | Calcium [cytosol] + Sodium [periplasm] <=> Calcium [periplasm] + Sodium [cytosol] | several | - | yrbG [KPN_03606] | -
CLt3_2pp: Chloride transport out via proton antiport (2:1) (periplasm) | 2 Chloride [periplasm] + H+ [cytosol] => 2 Chloride [cytosol] + H+ [periplasm] | several | - | yadQ [KPN_00170] or ynfJ [KPN_01576] | -
FE3DHBZSabcpp: Ferric 2,3-dihydroxybenzoylserine transport via ABC system (periplasm) | ATP C10H12N5O13P3 [cytosol] + Ferric 2,3-dihydroxybenzoylserine [periplasm] + H2O [cytosol] => ADP C10H12N5O10P2 [cytosol] + Ferric 2,3-dihydroxybenzoylserine [cytosol] + H+ [cytosol] + Phosphate [cytosol] | several | - | fepC [KPN_00606] and fepG [KPN_00607] and fepD [KPN_00608] and fepB [KPN_00610] | -
FE3HOXabcpp: Ferric-dicitrate transport via ABC system (periplasm) | ATP C10H12N5O13P3 [cytosol] + Fe(III)hydroxamate [periplasm] + H2O [cytosol] => ADP C10H12N5O10P2 [cytosol] + Fe(III)hydroxamate [cytosol] + H+ [cytosol] + Phosphate [cytosol] | several | - | fhuC [KPN_00166] and fhuD [KPN_00167] and fhuB [KPN_00168] | -
FECRMabcpp: Ferrichrome transport via ABC system (periplasm) | ATP C10H12N5O13P3 [cytosol] + Ferrichrome [periplasm] + H2O [cytosol] => ADP C10H12N5O10P2 [cytosol] + Ferrichrome [cytosol] + H+ [cytosol] + Phosphate [cytosol] | several | 3.6.3.34 | fhuC [KPN_00166] and fhuD [KPN_00167] and fhuB [KPN_00168] | -
FECRMR3: Ferrichrome reductase | 2 Ferrichrome + Reduced riboflavin => 2 Fe2+ + 2 Ferrichrome minus Fe(III) + 2 H+ + Riboflavin C17H20N4O6 | cytosol | - | - | -
FE2t3pp: Iron (Fe+2) transport out via proton antiport (periplasm) | Fe2+ [cytosol] + H+ [periplasm] => Fe2+ [periplasm] + H+ [cytosol] | several | - | fieF [KPN_04222] | -
FE2abcpp: Iron (II) transport via ABC system (periplasm) | ATP C10H12N5O13P3 [cytosol] + Fe2+ [periplasm] + H2O [cytosol] => ADP C10H12N5O10P2 [cytosol] + Fe2+ [cytosol] + H+ [cytosol] + Phosphate [cytosol] | several | - | feoB [KPN_03779] | -
FE2t2pp: Iron (II) transport in via proton symport (periplasm) | Fe2+ [periplasm] + H+ [periplasm] => Fe2+ [cytosol] + H+ [cytosol] | several | - | mntH [KPN_02743] | -
FE2tpp: Iron (+2) transport in via permease (no H+) | Fe2+ [periplasm] => Fe2+ [cytosol] | several | - | ygiE [KPN_03453] | -
FEENTERabcpp: Fe-enterobactin transport via ABC system (periplasm) | ATP C10H12N5O13P3 [cytosol] + Fe-enterobactin [periplasm] + H2O [cytosol] => ADP C10H12N5O10P2 [cytosol] + Fe-enterobactin [cytosol] + H+ [cytosol] + Phosphate [cytosol] | several | 3.6.3.34 | fepC [KPN_00606] and fepG [KPN_00607] and fepB [KPN_00610] and fepD [KPN_00608] | -
ENTERES2: Enterochelin Esterase (Fe containing) | Fe-enterobactin + 3 H2O => 3 2,3-dihydroxybenzoylserine + Iron (Fe3+) + 3 H+ | cytosol | - | fes [KPN_00603] | -
FEENTERR3: Fe-enterobactin reduction (Fe(III)-unloading) | 2 Fe-enterobactin + Reduced riboflavin => 2 Enterochelin + 2 Fe2+ + 2 H+ + Riboflavin C17H20N4O6 | cytosol | - | - | -
ENTERES: Enterochelin Esterase | Enterochelin + 3 H2O => 3 2,3-dihydroxybenzoylserine + 3 H+ | cytosol | 3.1.1 | fes [KPN_00603] | -
FEOXAMabcpp: Ferroxamine transport via ABC system (periplasm) | ATP C10H12N5O13P3 [cytosol] + Generic ferrioxamine-Fe-III [periplasm] + H2O [cytosol] => ADP C10H12N5O10P2 [cytosol] + Generic ferrioxamine-Fe-III [cytosol] + H+ [cytosol] + Phosphate [cytosol] | several | - | fhuC [KPN_00166] and fhuD [KPN_00167] and fhuB [KPN_00168] | -
HG2abcpp: Mercury (Hg+2) ABC transporter (periplasm) | ATP C10H12N5O13P3 [cytosol] + H2O [cytosol] + Mercury charged 2 Hg [cytosol] => ADP C10H12N5O10P2 [cytosol] + H+ [cytosol] + Mercury charged 2 Hg [periplasm] + Phosphate [cytosol] | several | - | zntA [KPN_03835] | -
HG2t3pp: Mercury (Hg+2) transport out via proton antiport (periplasm) | H+ [periplasm] + Mercury charged 2 Hg [cytosol] => H+ [cytosol] + Mercury charged 2 Hg [periplasm] | several | - | fieF [KPN_04222] | -
MG2t3_2pp: Magnesium (Mg+2) transport in/out via proton antiport (periplasm) | 2 H+ [cytosol] + Magnesium [periplasm] <=> 2 H+ [periplasm] + Magnesium [cytosol] | several | - | - | -
MG2tpp: Magnesium (+2) transport in via diffusion | Magnesium [periplasm] => Magnesium [cytosol] | several | - | corA [KPN_04313] | -
MG2uabcpp: Magnesium (Mg+2) ABC transporter (ubtake, periplasm) | ATP C10H12N5O13P3 [cytosol] + H2O [cytosol] + Magnesium [periplasm] => ADP C10H12N5O10P2 [cytosol] + H+ [cytosol] + Magnesium [cytosol] + Phosphate [cytosol] | several | 3.6.3.2 | mgtA [KPN_04654] | -
MOBDabcpp: Molybdate transport via ABC system (periplasm) | ATP C10H12N5O13P3 [cytosol] + H2O [cytosol] + Molybdate [periplasm] => ADP C10H12N5O10P2 [cytosol] + H+ [cytosol] + Molybdate [cytosol] + Phosphate [cytosol] | several | 3.6.3.29 | (cysA [KPN_02770] and cysW [KPN_02771] and cysP [KPN_02773] and cysU [KPN_02772]) or (cysA [KPN_02770] and cysW [KPN_02771] and sbp [KPN_04008] and cysU [KPN_02772]) or (modB [KPN_00778] and modC [KPN_00779] and modA [KPN_00777]) | -
NAt3_1p5pp: Sodium proton antiporter (H:NA is 1.5) (periplasm) | 3 H+ [periplasm] + 2 Sodium [cytosol] => 3 H+ [cytosol] + 2 Sodium [periplasm] | several | - | nhaB [KPN_02312] | -
NAt3_2pp: Sodium proton antiporter (H:NA is 2) (periplasm) | 2 H+ [periplasm] + Sodium [cytosol] => 2 H+ [cytosol] + Sodium [periplasm] | several | - | nhaA [KPN_00016] | -
NAt3pp: Sodium transport out via proton antiport (cytoplasm to periplasm) | H+ [periplasm] + Sodium [cytosol] => H+ [cytosol] + Sodium [periplasm] | several | - | cmr [KPN_00874] or chaA [KPN_02229] | -
NH4tpp: Ammonia reversible transport (periplasm) | Ammonium [periplasm] <=> Ammonium [cytosol] | several | - | amtB [KPN_00414] | -
PIt2rpp: Phosphate reversible transport via symport (periplasm) | H+ [periplasm] + Phosphate [periplasm] <=> H+ [cytosol] + Phosphate [cytosol] | several | - | pitA [KPN_03858] | -
PIuabcpp: Phosphate transport via ABC system (uptake, periplasm) | ATP C10H12N5O13P3 [cytosol] + H2O [cytosol] + Phosphate [periplasm] => ADP C10H12N5O10P2 [cytosol] + H+ [cytosol] + 2 Phosphate [cytosol] | several | 3.6.3.27 | pstA [KPN_04131] and pstB [KPN_04130] and pstS [KPN_04133] and pstC [KPN_04132] | -
SO2tpp: SO2 transport via diffusion (periplasm) | Sulfur dioxide [periplasm] <=> Sulfur dioxide [cytosol] | several | - | KPN_SPONT | -
SULabcpp: Sulfate transport via ABC system (periplasm) | ATP C10H12N5O13P3 [cytosol] + H2O [cytosol] + Sulfate [periplasm] => ADP C10H12N5O10P2 [cytosol] + H+ [cytosol] + Phosphate [cytosol] + Sulfate [cytosol] | several | 3.6.3.25 | (modB [KPN_00778] and modC [KPN_00779] and modA [KPN_00777]) or (cysA [KPN_02770] and cysW [KPN_02771] and sbp [KPN_04008] and cysU [KPN_02772]) or (cysA [KPN_02770] and cysW [KPN_02771] and cysP [KPN_02773] and cysU [KPN_02772]) | -
TSULabcpp: Thiosulfate transport via ABC system (periplasm) | ATP C10H12N5O13P3 [cytosol] + H2O [cytosol] + Thiosulfate [periplasm] => ADP C10H12N5O10P2 [cytosol] + H+ [cytosol] + Phosphate [cytosol] + Thiosulfate [cytosol] | several | 3.6.3.25 | (cysA [KPN_02770] and cysW [KPN_02771] and cysP [KPN_02773] and cysU [KPN_02772]) or (cysA [KPN_02770] and cysW [KPN_02771] and sbp [KPN_04008] and cysU [KPN_02772]) | -
TUNGSabcpp: Tungstate transport via ABC system (periplasm) | ATP C10H12N5O13P3 [cytosol] + H2O [cytosol] + Tungstate [periplasm] => ADP C10H12N5O10P2 [cytosol] + H+ [cytosol] + Phosphate [cytosol] + Tungstate [cytosol] | several | 3.6.3.55 | modB [KPN_00778] and modC [KPN_00779] and modA [KPN_00777] | -
CD2abcpp: Cadmium (Cd+2) ABC transporter (periplasm) | ATP C10H12N5O13P3 [cytosol] + Cadmium [cytosol] + H2O [cytosol] => ADP C10H12N5O10P2 [cytosol] + Cadmium [periplasm] + H+ [cytosol] + Phosphate [cytosol] | several | 3.6.3.3, 3.6.3.46 | zntA [KPN_03835] | -
CD2tpp: Cadmium (+2) transport in via permease (no H+) | Cadmium [periplasm] => Cadmium [cytosol] | several | - | ygiE [KPN_03453] | -
CD2t3pp: Cadmium (Cd+2) transport out via proton antiport (periplasm) | Cadmium [cytosol] + H+ [periplasm] => Cadmium [periplasm] + H+ [cytosol] | several | - | ybgR [KPN_00756] or fieF [KPN_04222] | -
COBALT2abcpp: Cobalt (Co+2) ABC transporter (periplasm) | ATP C10H12N5O13P3 [cytosol] + Co2+ [cytosol] + H2O [cytosol] => ADP C10H12N5O10P2 [cytosol] + Co2+ [periplasm] + H+ [cytosol] + Phosphate [cytosol] | several | - | zntA [KPN_03835] | -
COBALT2tpp: Cobalt transport in via permease (no H+) | Co2+ [periplasm] => Co2+ [cytosol] | several | - | ygiE [KPN_03453] or corA [KPN_04313] | -
COBALT2t3pp: Cobalt (Co+2) transport out via proton antiport (periplasm) | Co2+ [cytosol] + H+ [periplasm] => Co2+ [periplasm] + H+ [cytosol] | several | - | fieF [KPN_04222] or ybgR [KPN_00756] | -
CU2abcpp: Copper (Cu+2) ABC transporter (periplasm) | ATP C10H12N5O13P3 [cytosol] + Copper [cytosol] + H2O [cytosol] => ADP C10H12N5O10P2 [cytosol] + Copper [periplasm] + H+ [cytosol] + Phosphate [cytosol] | several | 3.6.3, 3.6.3.4 | zntA [KPN_03835] | -
CU2tpp: Copper transport in via permease (no H+) | Copper [periplasm] => Copper [cytosol] | several | - | ygiE [KPN_03453] | -
Kabcpp: Potassium ABC transporter (periplasm) | ATP C10H12N5O13P3 [cytosol] + H2O [cytosol] + Potassium [periplasm] => ADP C10H12N5O10P2 [cytosol] + H+ [cytosol] + Potassium [cytosol] + Phosphate [cytosol] | several | 3.6.3.10, 3.6.3.12 | kdpC [KPN_00715] and kdpB [KPN_00716] and kdpA [KPN_00717] | -
Kt3pp: Potassium transport out via proton antiport (periplasm) | H+ [periplasm] + Potassium [cytosol] => H+ [cytosol] + Potassium [periplasm] | several | - | chaA [KPN_02229] or kefC [KPN_00044] or kefB [KPN_03736] or cmr [KPN_00874] | -
Kt2pp: Potassium transport in via proton symport (periplasm) | H+ [periplasm] + Potassium [periplasm] => H+ [cytosol] + Potassium [cytosol] | several | - | (trkA [KPN_03690] and sapD [KPN_01288]) or (trkH [KPN_04343] and sapD [KPN_01288] and trkA [KPN_03690]) or kup [KPN_04152] | -
MN2t3pp: Manganese (Mn+2) transport out via proton antiport (periplasm) | H+ [periplasm] + Manganese [cytosol] => H+ [cytosol] + Manganese [periplasm] | several | - | fieF [KPN_04222] or ybgR [KPN_00756] | -
MN2tpp: Manganese transport in via permease (no H+) | Manganese [periplasm] => Manganese [cytosol] | several | - | ygiE [KPN_03453] | -
NI2abcpp: Nickle (Ni+2) ABC transporter (periplasm) | ATP C10H12N5O13P3 [cytosol] + H2O [cytosol] + Nickel [cytosol] => ADP C10H12N5O10P2 [cytosol] + H+ [cytosol] + Nickel [periplasm] + Phosphate [cytosol] | several | 3.6.3.24 | zntA [KPN_03835] | -
NI2tpp: Nickel (+2) transport in via permease (no H+) | Nickel [periplasm] => Nickel [cytosol] | several | - | corA [KPN_04313] | -
NI2t3pp: Nickle (Ni+2) transport out via proton antiport (periplasm) | H+ [periplasm] + Nickel [cytosol] => H+ [cytosol] + Nickel [periplasm] | several | - | ybgR [KPN_00756] or fieF [KPN_04222] | -
NI2uabcpp: Nickel transport via ABC system (uptake, periplasm) | ATP C10H12N5O13P3 [cytosol] + H2O [cytosol] + Nickel [periplasm] => ADP C10H12N5O10P2 [cytosol] + H+ [cytosol] + Nickel [cytosol] + Phosphate [cytosol] | several | 3.6.3.24 | mgtA [KPN_04654] or (nikB [KPN_03851] and nikD [KPN_03853] and nikA [KPN_03850] and nikC [KPN_03852] and nikE [KPN_03854]) | -
NO2t2rpp: Nitrite transport in via proton symport, reversible (periplasm) | H+ [periplasm] + Nitrite [periplasm] <=> H+ [cytosol] + Nitrite [cytosol] | several | - | narK [KPN_02215] | -
NO3t7pp: Nitrate transport in via nitrite antiport (periplasm) | Nitrite [cytosol] + Nitrate [periplasm] => Nitrite [periplasm] + Nitrate [cytosol] | several | - | narK [KPN_02215] | -
ZN2abcpp: Zinc (Zn+2) ABC transporter, efflux (periplasm) | ATP C10H12N5O13P3 [cytosol] + H2O [cytosol] + Zinc [cytosol] => ADP C10H12N5O10P2 [cytosol] + H+ [cytosol] + Phosphate [cytosol] + Zinc [periplasm] | several | 3.6.3.5 | zntA [KPN_03835] | -
ZN2tpp: Zinc transport in via permease (no H+) | Zinc [periplasm] => Zinc [cytosol] | several | - | ygiE [KPN_03453] | -
ZN2t3pp: Zinc (Zn+2) transport out via proton antiport (periplasm) | H+ [periplasm] + Zinc [cytosol] => H+ [cytosol] + Zinc [periplasm] | several | - | ybgR [KPN_00756] or fieF [KPN_04222] | -
ZNabcpp: Zinc (Zn+2) transport via ABC system (periplasm) | ATP C10H12N5O13P3 [cytosol] + H2O [cytosol] + Zinc [periplasm] => ADP C10H12N5O10P2 [cytosol] + H+ [cytosol] + Phosphate [cytosol] + Zinc [cytosol] | several | 3.6.3.5 | znuB [KPN_02374] and znuC [KPN_02373] and znuA [KPN_02372] | -

Genes: chaA, yrbG, zntA, ybgR, fieF, ygiE, yadQ, ynfJ, corA, fes, feoB, mntH, fepC, fepG, fepD, fepB, fhuC, fhuD, fhuB, kdpC, kdpB, kdpA, trkA, sapD, trkH, kup, kefC, kefB, cmr, mgtA, cysA, cysW, cysP, cysU, sbp, modB, modC, modA, nhaB, nhaA, amtB, nikB, nikD, nikA, nikC, nikE, narK, pitA, pstA, pstB, pstS, pstC, KPN_SPONT, znuB, znuC, znuA